Transport reactions in Homo sapiens (part 5 of 15)
Subsystem of ecModel_batch (SysBioChalmers/EnzymeConstrained_humanModels), a genome-scale metabolic model of Homo sapiens. It holds 3361 reactions and 357 genes.

reaction | equation | compartment | EC | gene rule | PMID
HMR_5509_REV: (reversible) | serine [extracellular] + threonine [cytosol] => serine [cytosol] + threonine [extracellular] | several | - | SLC7A5 | -
HMR_5896 | citrulline [cytosol] + Na+ [extracellular] + threonine [extracellular] => citrulline [extracellular] + Na+ [cytosol] + threonine [cytosol] | several | - | SLC7A6 | -
HMR_5520_REV: (reversible) | methionine [extracellular] + threonine [cytosol] => methionine [cytosol] + threonine [extracellular] | several | - | SLC7A5 | -
HMR_5530_REV: (reversible) | threonine [extracellular] + tryptophan [cytosol] => threonine [cytosol] + tryptophan [extracellular] | several | - | SLC7A5 or ABCA1 | -
HMR_5554_REV: (reversible) | cysteine [extracellular] + threonine [cytosol] => cysteine [cytosol] + threonine [extracellular] | several | - | SLC7A5 | -
HMR_5547_REV: (reversible) | threonine [extracellular] + tyrosine [cytosol] => threonine [cytosol] + tyrosine [extracellular] | several | - | SLC7A5 | -
HMR_5560_REV: (reversible) | leucine [extracellular] + threonine [cytosol] => leucine [cytosol] + threonine [extracellular] | several | - | SLC7A5 | -
HMR_5572_REV: (reversible) | threonine [extracellular] + valine [cytosol] => threonine [cytosol] + valine [extracellular] | several | - | SLC7A5 | -
HMR_5569_REV: (reversible) | asparagine [extracellular] + threonine [cytosol] => asparagine [cytosol] + threonine [extracellular] | several | - | SLC7A5 | -
HMR_5575_REV: (reversible) | homoserine [extracellular] + threonine [cytosol] => homoserine [cytosol] + threonine [extracellular] | several | - | SLC7A5 | -
HMR_5576_REV: (reversible) | isoleucine [extracellular] + threonine [cytosol] => isoleucine [cytosol] + threonine [extracellular] | several | - | SLC7A5 | -
HMR_5314 | Na+ [extracellular] + valine [extracellular] => Na+ [cytosol] + valine [cytosol] | several | - | SLC6A15 or SLC6A14 | -
HMR_5089 | valine [cytosol] => valine [extracellular] | several | - | (SLC7A8 and SLC3A2) or SLC7A2 or SLC7A5 or SLC36A1 or SLC7A1 or SLC43A1 or SLC7A7 or SLC43A2 | -
HMR_5529 | tryptophan [cytosol] + valine [extracellular] => tryptophan [extracellular] + valine [cytosol] | several | - | SLC7A5 or ABCA1 | -
HMR_5668 | Na+ [extracellular] + tryptophan [extracellular] + tyrosine [cytosol] => Na+ [cytosol] + tryptophan [cytosol] + tyrosine [extracellular] | several | - | SLC7A6 or SLC7A5 | -
HMR_5080 | tryptophan [cytosol] => tryptophan [extracellular] | several | - | (SLC7A8 and SLC3A2) or SLC7A2 or SLC7A5 or SLC36A1 or SLC7A1 or SLC43A1 or SLC7A7 or SLC43A2 | -
HMR_5673 | Na+ [extracellular] + tryptophan [extracellular] + valine [cytosol] => Na+ [cytosol] + tryptophan [cytosol] + valine [extracellular] | several | - | SLC7A6 or SLC7A5 | -
HMR_5524 | tryptophan [cytosol] + tyrosine [extracellular] => tryptophan [extracellular] + tyrosine [cytosol] | several | - | SLC7A5 | -
HMR_5853 | arginine [cytosol] + Na+ [extracellular] + tryptophan [extracellular] => arginine [extracellular] + Na+ [cytosol] + tryptophan [cytosol] | several | - | SLC7A6 | -
HMR_5697 | Na+ [extracellular] + tryptophan [cytosol] + tyrosine [extracellular] => Na+ [cytosol] + tryptophan [extracellular] + tyrosine [cytosol] | several | - | SLC7A6 | -
HMR_5854 | Na+ [extracellular] + ornithine [cytosol] + tryptophan [extracellular] => Na+ [cytosol] + ornithine [extracellular] + tryptophan [cytosol] | several | - | SLC7A6 | -
HMR_5772 | Na+ [extracellular] + tryptophan [cytosol] + valine [extracellular] => Na+ [cytosol] + tryptophan [extracellular] + valine [cytosol] | several | - | SLC7A6 | -
HMR_5856 | citrulline [cytosol] + Na+ [extracellular] + tryptophan [extracellular] => citrulline [extracellular] + Na+ [cytosol] + tryptophan [cytosol] | several | - | SLC7A6 | -
HKYNRtr: Transport of 3-Hydroxy-L-Kynurenine | tryptophan [cytosol] + 3-hydroxy-L-kynurenine [extracellular] => 3-hydroxy-L-kynurenine [cytosol] + tryptophan [extracellular] | several | - | SLC7A5 | -
HKYNRtr_REV: Transport of 3-Hydroxy-L-Kynurenine (reversible) | 3-hydroxy-L-kynurenine [cytosol] + tryptophan [extracellular] => tryptophan [cytosol] + 3-hydroxy-L-kynurenine [extracellular] | several | - | SLC7A5 | -
HMR_5462_REV: (reversible) | glycine [extracellular] + tryptophan [cytosol] => glycine [cytosol] + tryptophan [extracellular] | several | - | SLC7A5 | -
HMR_5080_REV: (reversible) | tryptophan [extracellular] => tryptophan [cytosol] | several | - | (SLC7A8 and SLC3A2) or SLC7A2 or SLC7A5 or SLC36A1 or SLC7A1 or SLC43A1 or SLC7A7 or SLC43A2 | -
HMR_5476_REV: (reversible) | alanine [extracellular] + tryptophan [cytosol] => alanine [cytosol] + tryptophan [extracellular] | several | - | SLC7A5 | -
HMR_5524_REV: (reversible) | tryptophan [extracellular] + tyrosine [cytosol] => tryptophan [cytosol] + tyrosine [extracellular] | several | - | SLC7A5 | -
HMR_5489_REV: (reversible) | glutamine [extracellular] + tryptophan [cytosol] => glutamine [cytosol] + tryptophan [extracellular] | several | - | SLC7A5 | -
HMR_5529_REV: (reversible) | tryptophan [extracellular] + valine [cytosol] => tryptophan [cytosol] + valine [extracellular] | several | - | SLC7A5 or ABCA1 | -
HMR_5501_REV: (reversible) | serine [extracellular] + tryptophan [cytosol] => serine [cytosol] + tryptophan [extracellular] | several | - | SLC7A5 | -
HMR_5525_REV: (reversible) | cysteine [extracellular] + tryptophan [cytosol] => cysteine [cytosol] + tryptophan [extracellular] | several | - | SLC7A5 | -
HMR_5546 | tyrosine [cytosol] + valine [extracellular] => tyrosine [extracellular] + valine [cytosol] | several | - | SLC7A5 | -
HMR_5703 | Na+ [extracellular] + tyrosine [extracellular] + valine [cytosol] => Na+ [cytosol] + tyrosine [cytosol] + valine [extracellular] | several | - | SLC7A6 | -
HMR_5074 | tyrosine [cytosol] => tyrosine [extracellular] | several | - | (SLC7A8 and SLC3A2) or SLC7A2 or SLC7A5 or SLC36A1 or SLC7A1 or SLC43A1 or SLC7A7 or SLC43A2 | -
HMR_5862 | lysine [cytosol] + Na+ [extracellular] + tyrosine [extracellular] => lysine [extracellular] + Na+ [cytosol] + tyrosine [cytosol] | several | - | SLC7A6 | -
HMR_5774 | Na+ [extracellular] + tyrosine [cytosol] + valine [extracellular] => Na+ [cytosol] + tyrosine [extracellular] + valine [cytosol] | several | - | SLC7A6 | -
HMR_5863 | arginine [cytosol] + Na+ [extracellular] + tyrosine [extracellular] => arginine [extracellular] + Na+ [cytosol] + tyrosine [cytosol] | several | - | SLC7A6 | -
r1078: Vesicular Transport | tyrosine [cytosol] => tyrosine [mitochondria] | several | - | - | -
HMR_5464_REV: (reversible) | glycine [extracellular] + tyrosine [cytosol] => glycine [cytosol] + tyrosine [extracellular] | several | - | SLC7A5 | -
HMR_5864 | Na+ [extracellular] + ornithine [cytosol] + tyrosine [extracellular] => Na+ [cytosol] + ornithine [extracellular] + tyrosine [cytosol] | several | - | SLC7A6 | -
HMR_5478_REV: (reversible) | alanine [extracellular] + tyrosine [cytosol] => alanine [cytosol] + tyrosine [extracellular] | several | - | SLC7A5 | -
HMR_5866 | citrulline [cytosol] + Na+ [extracellular] + tyrosine [extracellular] => citrulline [extracellular] + Na+ [cytosol] + tyrosine [cytosol] | several | - | SLC7A6 | -
HMR_5491_REV: (reversible) | glutamine [extracellular] + tyrosine [cytosol] => glutamine [cytosol] + tyrosine [extracellular] | several | - | SLC7A5 | -
HMR_5074_REV: (reversible) | tyrosine [extracellular] => tyrosine [cytosol] | several | - | (SLC7A8 and SLC3A2) or SLC7A2 or SLC7A5 or SLC36A1 or SLC7A1 or SLC43A1 or SLC7A7 or SLC43A2 | -
HMR_5503_REV: (reversible) | serine [extracellular] + tyrosine [cytosol] => serine [cytosol] + tyrosine [extracellular] | several | - | SLC7A5 | -
HMR_5546_REV: (reversible) | tyrosine [extracellular] + valine [cytosol] => tyrosine [cytosol] + valine [extracellular] | several | - | SLC7A5 | -
HMR_5514_REV: (reversible) | methionine [extracellular] + tyrosine [cytosol] => methionine [cytosol] + tyrosine [extracellular] | several | - | SLC7A5 | -
HMR_5542_REV: (reversible) | cysteine [extracellular] + tyrosine [cytosol] => cysteine [cytosol] + tyrosine [extracellular] | several | - | SLC7A5 | -
HMR_5543_REV: (reversible) | leucine [extracellular] + tyrosine [cytosol] => leucine [cytosol] + tyrosine [extracellular] | several | - | SLC7A5 | -
HMR_5545_REV: (reversible) | asparagine [extracellular] + tyrosine [cytosol] => asparagine [cytosol] + tyrosine [extracellular] | several | - | SLC7A5 | -
HMR_5887 | lysine [cytosol] + Na+ [extracellular] + valine [extracellular] => lysine [extracellular] + Na+ [cytosol] + valine [cytosol] | several | - | SLC7A6 | -
HMR_5469_REV: (reversible) | glycine [extracellular] + valine [cytosol] => glycine [cytosol] + valine [extracellular] | several | - | SLC7A5 | -
HMR_5888 | arginine [cytosol] + Na+ [extracellular] + valine [extracellular] => arginine [extracellular] + Na+ [cytosol] + valine [cytosol] | several | - | SLC7A6 | -
HMR_5483_REV: (reversible) | alanine [extracellular] + valine [cytosol] => alanine [cytosol] + valine [extracellular] | several | - | SLC7A5 | -
HMR_5889 | Na+ [extracellular] + ornithine [cytosol] + valine [extracellular] => Na+ [cytosol] + ornithine [extracellular] + valine [cytosol] | several | - | SLC7A6 | -
HMR_5496_REV: (reversible) | glutamine [extracellular] + valine [cytosol] => glutamine [cytosol] + valine [extracellular] | several | - | SLC7A5 | -
HMR_5890 | histidine [cytosol] + Na+ [extracellular] + valine [extracellular] => histidine [extracellular] + Na+ [cytosol] + valine [cytosol] | several | - | SLC7A6 | -
HMR_5508_REV: (reversible) | serine [extracellular] + valine [cytosol] => serine [cytosol] + valine [extracellular] | several | - | SLC7A5 | -
HMR_5891 | citrulline [cytosol] + Na+ [extracellular] + valine [extracellular] => citrulline [extracellular] + Na+ [cytosol] + valine [cytosol] | several | - | SLC7A6 | -
HMR_5519_REV: (reversible) | methionine [extracellular] + valine [cytosol] => methionine [cytosol] + valine [extracellular] | several | - | SLC7A5 | -
HMR_9598 | chloride [extracellular] + 2 Na+ [extracellular] + valine [extracellular] => chloride [cytosol] + 2 Na+ [cytosol] + valine [cytosol] | several | - | SLC6A9 or SLC6A14 | -
HMR_5553_REV: (reversible) | cysteine [extracellular] + valine [cytosol] => cysteine [cytosol] + valine [extracellular] | several | - | SLC7A5 | -
HMR_5089_REV: (reversible) | valine [extracellular] => valine [cytosol] | several | - | (SLC7A8 and SLC3A2) or SLC7A2 or SLC7A5 or SLC36A1 or SLC7A1 or SLC43A1 or SLC7A7 or SLC43A2 | -
HMR_5559_REV: (reversible) | leucine [extracellular] + valine [cytosol] => leucine [cytosol] + valine [extracellular] | several | - | SLC7A5 | -
HMR_5568_REV: (reversible) | asparagine [extracellular] + valine [cytosol] => asparagine [cytosol] + valine [extracellular] | several | - | SLC7A5 | -
HMR_5573_REV: (reversible) | homoserine [extracellular] + valine [cytosol] => homoserine [cytosol] + valine [extracellular] | several | - | SLC7A5 | -
HMR_5574_REV: (reversible) | isoleucine [extracellular] + valine [cytosol] => isoleucine [cytosol] + valine [extracellular] | several | - | SLC7A5 | -
HMR_6375 | Na+ [extracellular] + serine [extracellular] => Na+ [cytosol] + serine [cytosol] | several | - | SLC6A15 or SLC38A1 or SLC38A2 or SLC6A14 | -
HMR_6381 | H+ [cytosol] + Na+ [extracellular] + serine [extracellular] => H+ [extracellular] + Na+ [cytosol] + serine [cytosol] | several | - | SLC38A1 or SLC38A2 or SLC6A14 | -
HMR_9600 | chloride [extracellular] + 2 Na+ [extracellular] + serine [extracellular] => chloride [cytosol] + 2 Na+ [cytosol] + serine [cytosol] | several | - | SLC6A9 or SLC6A14 | -
HMR_6301 | lysine [mitochondria] + ornithine [cytosol] + H+ [inner mitochondria] => H+ [mitochondria] + lysine [cytosol] + ornithine [mitochondria] | several | - | SLC25A15 | -
HMR_6302 | lysine [cytosol] + ornithine [mitochondria] + H+ [inner mitochondria] => H+ [mitochondria] + lysine [mitochondria] + ornithine [cytosol] | several | - | SLC25A15 | -
HMR_6321 | H+ [cytosol] + lysine [mitochondria] => H+ [mitochondria] + lysine [cytosol] | several | - | SLC25A15 | -
HMR_6307 | arginine [mitochondria] + ornithine [cytosol] + H+ [inner mitochondria] => arginine [cytosol] + H+ [mitochondria] + ornithine [mitochondria] | several | - | SLC25A15 | -
HMR_6308 | arginine [cytosol] + ornithine [mitochondria] + H+ [inner mitochondria] => arginine [mitochondria] + H+ [mitochondria] + ornithine [cytosol] | several | - | SLC25A15 | -
HMR_6324 | arginine [mitochondria] + H+ [cytosol] => arginine [cytosol] + H+ [mitochondria] | several | - | SLC25A15 | -
HMR_6323 | arginine [cytosol] + H+ [inner mitochondria] => arginine [mitochondria] + H+ [mitochondria] | several | - | SLC25A15 | -
ARGtm_REV: Arginine Mitochondrial Transport via Ornithine Carrier (reversible) | arginine [mitochondria] + H+ [cytosol] => arginine [cytosol] + H+ [mitochondria] | several | 4.3.2.1 | SLC25A15 | -
ARGtm: Arginine Mitochondrial Transport via Ornithine Carrier | arginine [cytosol] + H+ [mitochondria] => arginine [mitochondria] + H+ [cytosol] | several | 4.3.2.1 | SLC25A15 | -
HMR_6314 | histidine [mitochondria] + ornithine [cytosol] + H+ [inner mitochondria] => H+ [mitochondria] + histidine [cytosol] + ornithine [mitochondria] | several | - | SLC25A15 | -
HMR_6313 | H+ [cytosol] + histidine [cytosol] + ornithine [mitochondria] => H+ [mitochondria] + histidine [mitochondria] + ornithine [cytosol] | several | - | SLC25A15 | -
HMR_6317 | citrulline [mitochondria] + ornithine [cytosol] + H+ [inner mitochondria] => citrulline [cytosol] + H+ [mitochondria] + ornithine [mitochondria] | several | - | SLC25A15 | -
HMR_6318 | citrulline [cytosol] + H+ [cytosol] + ornithine [mitochondria] => citrulline [mitochondria] + H+ [mitochondria] + ornithine [cytosol] | several | - | SLC25A15 | -
HMR_6327 | citrulline [mitochondria] + H+ [inner mitochondria] => citrulline [cytosol] + H+ [mitochondria] | several | - | SLC25A15 | -
CITRtm_REV: Citrulline Mitochondrial Transport via Proton Antiport (reversible) | citrulline [cytosol] => citrulline [mitochondria] | several | 3.2.1.14 | SLC25A15 | -
CITRtm: Citrulline Mitochondrial Transport via Proton Antiport | citrulline [mitochondria] => citrulline [cytosol] | several | 3.2.1.14 | SLC25A15 | -
HMR_5105 | H+ [cytosol] + ornithine [mitochondria] => H+ [mitochondria] + ornithine [cytosol] | several | - | SLC25A15 | -
HMR_4982 | sarcosine [cytosol] => sarcosine [extracellular] | several | - | - | -
HMR_4982_REV: (reversible) | sarcosine [extracellular] => sarcosine [cytosol] | several | - | - | -
HMR_8731 | sarcosine [cytosol] => sarcosine [mitochondria] | several | - | - | -
HMR_8731_REV: (reversible) | sarcosine [mitochondria] => sarcosine [cytosol] | several | - | - | -
HMR_3850 | sarcosine [cytosol] => sarcosine [peroxisome] | several | - | - | -
HMR_3850_REV: (reversible) | sarcosine [peroxisome] => sarcosine [cytosol] | several | - | - | -
GLYt2rL: Transport of Glycine   via Proton Symport, Reversible, Lysosomal | glycine [lysosome] + H+ [lysosome] => glycine [cytosol] + H+ [cytosol] | several | 2.7.1.31 | SLC36A1 | -
HMR_6525 | chloride [extracellular] + HCO3- [cytosol] => chloride [cytosol] + HCO3- [extracellular] | several | - | CELSR3 or SLC4A3 or SLC4A2 | -
C04483t2: Transport of Deoxycholate, Antiport with Bicarbonate | 3alpha,12alpha-dihydroxy-5beta-cholanate [cytosol] + HCO3- [extracellular] => HCO3- [cytosol] + 3alpha,12alpha-dihydroxy-5beta-cholanate [extracellular] | several | - | - | -
C04483t2_REV: Transport of Deoxycholate, Antiport with Bicarbonate (reversible) | HCO3- [cytosol] + 3alpha,12alpha-dihydroxy-5beta-cholanate [extracellular] => 3alpha,12alpha-dihydroxy-5beta-cholanate [cytosol] + HCO3- [extracellular] | several | - | - | -
C04483t1: Transport of Deoxycholate | 3alpha,12alpha-dihydroxy-5beta-cholanate [cytosol] + ATP [cytosol] + H2O [cytosol] => ADP [cytosol] + H+ [cytosol] + Pi [cytosol] + 3alpha,12alpha-dihydroxy-5beta-cholanate [extracellular] | several | - | ABCC3 | -
C05463t2: Transport of Taurodeoxycholate, Antiport with Bicarbonate | HCO3- [extracellular] + taurodeoxycholate [cytosol] => HCO3- [cytosol] + taurodeoxycholate [extracellular] | several | - | - | -
HMR_1878 | HCO3- [cytosol] + taurocholate [extracellular] => HCO3- [extracellular] + taurocholate [cytosol] | several | - | SLCO4A1 | -
CE1273t2: Transport of 5Beta-Cholestane-3Alpha, 7Alpha, 12Alpha, 24S, 25-Pentol, Atiport with Bicarbonate | HCO3- [extracellular] + 5beta-cholestane-3alpha,7alpha,12alpha,24s,25-pentol [cytosol] => HCO3- [cytosol] + 5beta-cholestane-3alpha,7alpha,12alpha,24s,25-pentol [extracellular] | several | - | - | -
CE1273t2_REV: Transport of 5Beta-Cholestane-3Alpha, 7Alpha, 12Alpha, 24S, 25-Pentol, Atiport with Bicarbonate (reversible) | HCO3- [cytosol] + 5beta-cholestane-3alpha,7alpha,12alpha,24s,25-pentol [extracellular] => HCO3- [extracellular] + 5beta-cholestane-3alpha,7alpha,12alpha,24s,25-pentol [cytosol] | several | - | - | -
CE1273t1: Transport of 5Beta-Cholestane-3Alpha, 7Alpha, 12Alpha, 24S, 25-Pentol, Active Transport | ATP [cytosol] + H2O [cytosol] + 5beta-cholestane-3alpha,7alpha,12alpha,24s,25-pentol [cytosol] => ADP [cytosol] + H+ [cytosol] + Pi [cytosol] + 5beta-cholestane-3alpha,7alpha,12alpha,24s,25-pentol [extracellular] | several | - | ABCC3 | -
HMR_1902_REV: (reversible) | HCO3- [extracellular] + serotonin [cytosol] + S-glutathionyl-2-4-dinitrobenzene [extracellular] => HCO3- [cytosol] + serotonin [extracellular] + S-glutathionyl-2-4-dinitrobenzene [cytosol] | several | - | SLC7A9 | -
HMR_1902 | HCO3- [cytosol] + serotonin [extracellular] + S-glutathionyl-2-4-dinitrobenzene [cytosol] => HCO3- [extracellular] + serotonin [cytosol] + S-glutathionyl-2-4-dinitrobenzene [extracellular] | several | - | SLC7A9 | -
HMR_1904_REV: (reversible) | acetylcholine [cytosol] + glutathionyl-leukotriene C4 [extracellular] + HCO3- [extracellular] => acetylcholine [extracellular] + glutathionyl-leukotriene C4 [cytosol] + HCO3- [cytosol] | several | - | SLC7A9 | -
HMR_1904 | acetylcholine [extracellular] + glutathionyl-leukotriene C4 [cytosol] + HCO3- [cytosol] => acetylcholine [cytosol] + glutathionyl-leukotriene C4 [extracellular] + HCO3- [extracellular] | several | - | SLC7A9 | -
HMR_6245 | acetylcholine [cytosol] => acetylcholine [extracellular] | several | - | SLC22A3 | -
HMR_1906 | acetylcholine [extracellular] + HCO3- [cytosol] + S-glutathionyl-ethacrynic acid [cytosol] => acetylcholine [cytosol] + HCO3- [extracellular] + S-glutathionyl-ethacrynic acid [extracellular] | several | - | SLC7A9 | -
HMR_1906_REV: (reversible) | acetylcholine [cytosol] + HCO3- [extracellular] + S-glutathionyl-ethacrynic acid [extracellular] => acetylcholine [extracellular] + HCO3- [cytosol] + S-glutathionyl-ethacrynic acid [cytosol] | several | - | SLC7A9 | -
HMR_6245_REV: (reversible) | acetylcholine [extracellular] => acetylcholine [cytosol] | several | - | SLC22A3 | -
HMR_1914 | HCO3- [cytosol] + sulfate [extracellular] => HCO3- [extracellular] + sulfate [cytosol] | several | - | SLC26A2 or SLC26A11 | -
HMR_6069_REV: (reversible) | HCO3- [extracellular] + lithocholate [cytosol] + S-glutathionyl-2-4-dinitrobenzene [extracellular] => HCO3- [cytosol] + lithocholate [extracellular] + S-glutathionyl-2-4-dinitrobenzene [cytosol] | several | - | SLCO1A2 and SLCO1B3 | -
HMR_4946 | 2 HCO3- [cytosol] + sulfate [extracellular] => 2 HCO3- [extracellular] + sulfate [cytosol] | several | - | SLC26A2 or SLC26A11 | -
HMR_6081_REV: (reversible) | HCO3- [extracellular] + S-glutathionyl-2-4-dinitrobenzene [extracellular] + tauroursodeoxycholate [cytosol] => HCO3- [cytosol] + S-glutathionyl-2-4-dinitrobenzene [cytosol] + tauroursodeoxycholate [extracellular] | several | - | SLCO1A2 and SLCO1B3 | -
HMR_5432 | HCO3- [cytosol] + Na+ [cytosol] => HCO3- [extracellular] + Na+ [extracellular] | several | - | SLC4A7 | -
HMR_6084_REV: (reversible) | glycoursodeoxycholate [cytosol] + HCO3- [extracellular] + S-glutathionyl-2-4-dinitrobenzene [extracellular] => glycoursodeoxycholate [extracellular] + HCO3- [cytosol] + S-glutathionyl-2-4-dinitrobenzene [cytosol] | several | - | SLCO1A2 and SLCO1B3 | -
HMR_6084 | glycoursodeoxycholate [extracellular] + HCO3- [cytosol] + S-glutathionyl-2-4-dinitrobenzene [cytosol] => glycoursodeoxycholate [cytosol] + HCO3- [extracellular] + S-glutathionyl-2-4-dinitrobenzene [extracellular] | several | - | SLCO1A2 and SLCO1B3 | -
HMR_6090_REV: (reversible) | HCO3- [extracellular] + S-glutathionyl-2-4-dinitrobenzene [extracellular] + sulfotaurolithocholate [cytosol] => HCO3- [cytosol] + S-glutathionyl-2-4-dinitrobenzene [cytosol] + sulfotaurolithocholate [extracellular] | several | - | SLCO1A2 and SLCO1B3 | -
HMR_5448 | HCO3- [cytosol] + 2 Na+ [cytosol] => HCO3- [extracellular] + 2 Na+ [extracellular] | several | - | SLC4A4 | -
12DHCHOLt_REV: 12-Dehydrocholic acid transport via bicarbonate countertransport (reversible) | HCO3- [extracellular] + 12-Dehydrocholic acid; 12-Oxodeoxycholic acid; 12oxo-3alpha,7alpha-Dihydroxy-5beta-cholan-24-oic acid [cytosol] => HCO3- [cytosol] + 12-Dehydrocholic acid; 12-Oxodeoxycholic acid; 12oxo-3alpha,7alpha-Dihydroxy-5beta-cholan-24-oic acid [extracellular] | several | - | SLC51A | -
12DHCHOLt: 12-Dehydrocholic acid transport via bicarbonate countertransport | HCO3- [cytosol] + 12-Dehydrocholic acid; 12-Oxodeoxycholic acid; 12oxo-3alpha,7alpha-Dihydroxy-5beta-cholan-24-oic acid [extracellular] => HCO3- [extracellular] + 12-Dehydrocholic acid; 12-Oxodeoxycholic acid; 12oxo-3alpha,7alpha-Dihydroxy-5beta-cholan-24-oic acid [cytosol] | several | - | SLC51A | -
12DHCHOLabc: 12-Dehydrocholic acid ABC bile acid transporter | ATP [cytosol] + H2O [cytosol] + 12-Dehydrocholic acid; 12-Oxodeoxycholic acid; 12oxo-3alpha,7alpha-Dihydroxy-5beta-cholan-24-oic acid [cytosol] => ADP [cytosol] + H+ [cytosol] + Pi [cytosol] + 12-Dehydrocholic acid; 12-Oxodeoxycholic acid; 12oxo-3alpha,7alpha-Dihydroxy-5beta-cholan-24-oic acid [extracellular] | several | - | ABCC3 or ABCC4 | -
3DHCDCHOLt_REV: 3-Dehydrochenodeoxycholic acid transport via bicarbonate countertransport (reversible) | HCO3- [extracellular] + 3-Dehydrochenodeoxychollyc acid; 7oxo-3alpha-hydroxy-5beta-cholan-24-oic acid [cytosol] => HCO3- [cytosol] + 3-Dehydrochenodeoxychollyc acid; 7oxo-3alpha-hydroxy-5beta-cholan-24-oic acid [extracellular] | several | - | SLC51A | -
3DHCDCHOLt: 3-Dehydrochenodeoxycholic acid transport via bicarbonate countertransport | HCO3- [cytosol] + 3-Dehydrochenodeoxychollyc acid; 7oxo-3alpha-hydroxy-5beta-cholan-24-oic acid [extracellular] => HCO3- [extracellular] + 3-Dehydrochenodeoxychollyc acid; 7oxo-3alpha-hydroxy-5beta-cholan-24-oic acid [cytosol] | several | - | SLC51A | -
3DHCDCHOLabc: 3-Dehydrochenodeoxycholic acid ABC bile acid transporter | ATP [cytosol] + H2O [cytosol] + 3-Dehydrochenodeoxychollyc acid; 7oxo-3alpha-hydroxy-5beta-cholan-24-oic acid [cytosol] => ADP [cytosol] + H+ [cytosol] + Pi [cytosol] + 3-Dehydrochenodeoxychollyc acid; 7oxo-3alpha-hydroxy-5beta-cholan-24-oic acid [extracellular] | several | - | ABCC3 or ABCC4 | -
3DHCHOLt_REV: 3-Dehydrocholic acid  transport via bicarbonate countertransport (reversible) | HCO3- [extracellular] + 3-Dehydrocholic acid; 3oxo-7alpha,12alpha-Dihydroxy-5beta-cholan-24-oic acid [cytosol] => HCO3- [cytosol] + 3-Dehydrocholic acid; 3oxo-7alpha,12alpha-Dihydroxy-5beta-cholan-24-oic acid [extracellular] | several | - | SLC51A | -
3DHCHOLt: 3-Dehydrocholic acid  transport via bicarbonate countertransport | HCO3- [cytosol] + 3-Dehydrocholic acid; 3oxo-7alpha,12alpha-Dihydroxy-5beta-cholan-24-oic acid [extracellular] => HCO3- [extracellular] + 3-Dehydrocholic acid; 3oxo-7alpha,12alpha-Dihydroxy-5beta-cholan-24-oic acid [cytosol] | several | - | SLC51A | -
3DHCHOLabc: 3-Dehydrocholic acid  ABC bile acid transporter | ATP [cytosol] + H2O [cytosol] + 3-Dehydrocholic acid; 3oxo-7alpha,12alpha-Dihydroxy-5beta-cholan-24-oic acid [cytosol] => ADP [cytosol] + H+ [cytosol] + Pi [cytosol] + 3-Dehydrocholic acid; 3oxo-7alpha,12alpha-Dihydroxy-5beta-cholan-24-oic acid [extracellular] | several | - | ABCC3 or ABCC4 | -
3DHDCAt_REV: 3-dehydro-deoxycholic acid transport via bicarbonate countertransport (reversible) | HCO3- [extracellular] + 3-dehydro-Deoxycholate [cytosol] => HCO3- [cytosol] + 3-dehydro-Deoxycholate [extracellular] | several | - | SLC51A | -
3DHDCAt: 3-dehydro-deoxycholic acid transport via bicarbonate countertransport | HCO3- [cytosol] + 3-dehydro-Deoxycholate [extracellular] => HCO3- [extracellular] + 3-dehydro-Deoxycholate [cytosol] | several | - | SLC51A | -
3DHDCAabc: 3-dehydro-deoxycholic acid ABC bile acid transporter | ATP [cytosol] + H2O [cytosol] + 3-dehydro-Deoxycholate [cytosol] => ADP [cytosol] + H+ [cytosol] + Pi [cytosol] + 3-dehydro-Deoxycholate [extracellular] | several | - | ABCC3 | -
3DHLCAt_REV: 3-dehydro-lithocholic acid transport via bicarbonate countertransport (reversible) | HCO3- [extracellular] + 3-dehydro-Lithocholate [cytosol] => HCO3- [cytosol] + 3-dehydro-Lithocholate [extracellular] | several | - | SLC51A | -
3DHLCAt: 3-dehydro-lithocholic acid transport via bicarbonate countertransport | HCO3- [cytosol] + 3-dehydro-Lithocholate [extracellular] => HCO3- [extracellular] + 3-dehydro-Lithocholate [cytosol] | several | - | SLC51A | -
3DHLCAabc: 3-dehydro-lithocholic acid ABC bile acid transporter | ATP [cytosol] + H2O [cytosol] + 3-dehydro-Lithocholate [cytosol] => ADP [cytosol] + H+ [cytosol] + Pi [cytosol] + 3-dehydro-Lithocholate [extracellular] | several | - | ABCC3 | -
7DHCDCHOLt_REV: 7-Dehydrochenodeoxycholic acid transport via bicarbonate countertransport (reversible) | HCO3- [extracellular] + 7-Dehydrochenodeoxycholic acid; 7oxo-3alpha-hydroxy-5beta-cholan-24-oic acid [cytosol] => HCO3- [cytosol] + 7-Dehydrochenodeoxycholic acid; 7oxo-3alpha-hydroxy-5beta-cholan-24-oic acid [extracellular] | several | - | SLC51A | -
7DHCDCHOLt: 7-Dehydrochenodeoxycholic acid transport via bicarbonate countertransport | HCO3- [cytosol] + 7-Dehydrochenodeoxycholic acid; 7oxo-3alpha-hydroxy-5beta-cholan-24-oic acid [extracellular] => HCO3- [extracellular] + 7-Dehydrochenodeoxycholic acid; 7oxo-3alpha-hydroxy-5beta-cholan-24-oic acid [cytosol] | several | - | SLC51A | -
7DHCDCHOLabc: 7-Dehydrochenodeoxycholic acid ABC bile acid transporter | ATP [cytosol] + H2O [cytosol] + 7-Dehydrochenodeoxycholic acid; 7oxo-3alpha-hydroxy-5beta-cholan-24-oic acid [cytosol] => ADP [cytosol] + H+ [cytosol] + Pi [cytosol] + 7-Dehydrochenodeoxycholic acid; 7oxo-3alpha-hydroxy-5beta-cholan-24-oic acid [extracellular] | several | - | ABCC3 or ABCC4 | -
7DHCHOLt_REV: 7-Dehydrocholic acid transport via bicarbonate countertransport (reversible) | HCO3- [extracellular] + 7-Dehydrocholic acid; 7-Oxodeoxycholic acid; 7oxo-3alpha,12alpha-Dihydroxy-5beta-cholan-24-oic acid [cytosol] => HCO3- [cytosol] + 7-Dehydrocholic acid; 7-Oxodeoxycholic acid; 7oxo-3alpha,12alpha-Dihydroxy-5beta-cholan-24-oic acid [extracellular] | several | - | SLC51A | -
7DHCHOLt: 7-Dehydrocholic acid transport via bicarbonate countertransport | HCO3- [cytosol] + 7-Dehydrocholic acid; 7-Oxodeoxycholic acid; 7oxo-3alpha,12alpha-Dihydroxy-5beta-cholan-24-oic acid [extracellular] => HCO3- [extracellular] + 7-Dehydrocholic acid; 7-Oxodeoxycholic acid; 7oxo-3alpha,12alpha-Dihydroxy-5beta-cholan-24-oic acid [cytosol] | several | - | SLC51A | -
7DHCHOLabc: 7-Dehydrocholic acid ABC bile acid transporter | ATP [cytosol] + H2O [cytosol] + 7-Dehydrocholic acid; 7-Oxodeoxycholic acid; 7oxo-3alpha,12alpha-Dihydroxy-5beta-cholan-24-oic acid [cytosol] => ADP [cytosol] + H+ [cytosol] + Pi [cytosol] + 7-Dehydrocholic acid; 7-Oxodeoxycholic acid; 7oxo-3alpha,12alpha-Dihydroxy-5beta-cholan-24-oic acid [extracellular] | several | - | ABCC3 or ABCC4 | -
CA3St_REV: Cholic acid 3-sulfate transport via bicarbonate countertransport (reversible) | HCO3- [extracellular] + Cholic acid 3-sulfate [cytosol] => HCO3- [cytosol] + Cholic acid 3-sulfate [extracellular] | several | - | SLCO1B3 | -
CA3St: Cholic acid 3-sulfate transport via bicarbonate countertransport | HCO3- [cytosol] + Cholic acid 3-sulfate [extracellular] => HCO3- [extracellular] + Cholic acid 3-sulfate [cytosol] | several | - | SLCO1B3 | -
CA3Sabc: Cholic acid 3-sulfate ABC bile acid transporter | ATP [cytosol] + H2O [cytosol] + Cholic acid 3-sulfate [cytosol] => ADP [cytosol] + H+ [cytosol] + Pi [cytosol] + Cholic acid 3-sulfate [extracellular] | several | - | ABCC3 or ABCG2 or ABCC4 | -
COPROSTt_REV: Coprostanol transport via bicarbonate countertransport (reversible) | HCO3- [extracellular] + Coprostanol [cytosol] => HCO3- [cytosol] + Coprostanol [extracellular] | several | - | SLC51A | -
COPROSTt: Coprostanol transport via bicarbonate countertransport | HCO3- [cytosol] + Coprostanol [extracellular] => HCO3- [extracellular] + Coprostanol [cytosol] | several | - | SLC51A | -
COPROSTabc: Coprostanol ABC bile acid transporter | ATP [cytosol] + H2O [cytosol] + Coprostanol [cytosol] => ADP [cytosol] + H+ [cytosol] + Pi [cytosol] + Coprostanol [extracellular] | several | - | ABCC3 or ABCC4 | -
DCA3St_REV: Deoxycholic acid 3-sulfate transport via bicarbonate countertransport (reversible) | HCO3- [extracellular] + Deoxycholic acid 3-sulfate [cytosol] => HCO3- [cytosol] + Deoxycholic acid 3-sulfate [extracellular] | several | - | SLCO1B3 | -
DCA3St: Deoxycholic acid 3-sulfate transport via bicarbonate countertransport | HCO3- [cytosol] + Deoxycholic acid 3-sulfate [extracellular] => HCO3- [extracellular] + Deoxycholic acid 3-sulfate [cytosol] | several | - | SLCO1B3 | -
DCA3Sabc: Deoxycholic acid 3-sulfate ABC bile acid transporter | ATP [cytosol] + H2O [cytosol] + Deoxycholic acid 3-sulfate [cytosol] => ADP [cytosol] + H+ [cytosol] + Pi [cytosol] + Deoxycholic acid 3-sulfate [extracellular] | several | - | ABCC3 or ABCG2 or ABCC4 | -
GCA3St_REV: Glycocholic acid 3-sulfate transport via bicarbonate countertransport (reversible) | HCO3- [extracellular] + Glycocholic acid 3-sulfate [cytosol] => HCO3- [cytosol] + Glycocholic acid 3-sulfate [extracellular] | several | - | SLCO1B3 | -
GCA3St: Glycocholic acid 3-sulfate transport via bicarbonate countertransport | HCO3- [cytosol] + Glycocholic acid 3-sulfate [extracellular] => HCO3- [extracellular] + Glycocholic acid 3-sulfate [cytosol] | several | - | SLCO1B3 | -
GCA3Sabc: Glycocholic acid 3-sulfate ABC bile acid transporter | ATP [cytosol] + H2O [cytosol] + Glycocholic acid 3-sulfate [cytosol] => ADP [cytosol] + H+ [cytosol] + Pi [cytosol] + Glycocholic acid 3-sulfate [extracellular] | several | - | ABCC3 or ABCG2 or ABCC4 | -
GCDCA3St_REV: Glycochenodeoxycholic acid 3-sulfate via bicarbonate countertransport (reversible) | HCO3- [extracellular] + Glycochenodeoxycholic acid 3-sulfate [cytosol] => HCO3- [cytosol] + Glycochenodeoxycholic acid 3-sulfate [extracellular] | several | - | SLCO1B3 | -
GCDCA3St: Glycochenodeoxycholic acid 3-sulfate via bicarbonate countertransport | HCO3- [cytosol] + Glycochenodeoxycholic acid 3-sulfate [extracellular] => HCO3- [extracellular] + Glycochenodeoxycholic acid 3-sulfate [cytosol] | several | - | SLCO1B3 | -
GCDCA3Sabc: Glycochenodeoxycholic acid 3-sulfate ABC bile acid transporter | ATP [cytosol] + H2O [cytosol] + Glycochenodeoxycholic acid 3-sulfate [cytosol] => ADP [cytosol] + H+ [cytosol] + Pi [cytosol] + Glycochenodeoxycholic acid 3-sulfate [extracellular] | several | - | ABCC3 or ABCG2 or ABCC4 | -
GDCA3St_REV: Glycodeoxycholic acid 3-sulfate via bicarbonate countertransport (reversible) | HCO3- [extracellular] + Glycodeoxycholic acid 3-sulfate [cytosol] => HCO3- [cytosol] + Glycodeoxycholic acid 3-sulfate [extracellular] | several | - | SLCO1B3 | -
GDCA3St: Glycodeoxycholic acid 3-sulfate via bicarbonate countertransport | HCO3- [cytosol] + Glycodeoxycholic acid 3-sulfate [extracellular] => HCO3- [extracellular] + Glycodeoxycholic acid 3-sulfate [cytosol] | several | - | SLCO1B3 | -
GDCA3Sabc: Glycodeoxycholic acid 3-sulfate ABC bile acid transporter | ATP [cytosol] + H2O [cytosol] + Glycodeoxycholic acid 3-sulfate [cytosol] => ADP [cytosol] + H+ [cytosol] + Pi [cytosol] + Glycodeoxycholic acid 3-sulfate [extracellular] | several | - | ABCC3 or ABCG2 or ABCC4 | -
GUDCA3St_REV: Glycoursodeoxycholic acid 3-sulfate via bicarbonate countertransport (reversible) | HCO3- [extracellular] + Glycoursodeoxycholic acid 3-sulfate [cytosol] => HCO3- [cytosol] + Glycoursodeoxycholic acid 3-sulfate [extracellular] | several | - | SLCO1B3 | -
GUDCA3St: Glycoursodeoxycholic acid 3-sulfate via bicarbonate countertransport | HCO3- [cytosol] + Glycoursodeoxycholic acid 3-sulfate [extracellular] => HCO3- [extracellular] + Glycoursodeoxycholic acid 3-sulfate [cytosol] | several | - | SLCO1B3 | -
GUDCA3Sabc: Glycoursodeoxycholic acid 3-sulfate ABC bile acid transporter | ATP [cytosol] + H2O [cytosol] + Glycoursodeoxycholic acid 3-sulfate [cytosol] => ADP [cytosol] + H+ [cytosol] + Pi [cytosol] + Glycoursodeoxycholic acid 3-sulfate [extracellular] | several | - | ABCC3 or ABCG2 or ABCC4 | -
HYOCHOLt_REV: hyocholic acid transport via bicarbonate countertransport (reversible) | HCO3- [extracellular] + Hyocholic acid; gamma-Muricholate [cytosol] => HCO3- [cytosol] + Hyocholic acid; gamma-Muricholate [extracellular] | several | - | SLC51A | -
HYOCHOLt: hyocholic acid transport via bicarbonate countertransport | HCO3- [cytosol] + Hyocholic acid; gamma-Muricholate [extracellular] => HCO3- [extracellular] + Hyocholic acid; gamma-Muricholate [cytosol] | several | - | SLC51A | -
HYOCHOLabc: hyocholic acid ABC bile acid transporter | ATP [cytosol] + H2O [cytosol] + Hyocholic acid; gamma-Muricholate [cytosol] => ADP [cytosol] + H+ [cytosol] + Pi [cytosol] + Hyocholic acid; gamma-Muricholate [extracellular] | several | - | ABCC3 | -
ICDCHOLt_REV: Isochenodeoxycholic acid transport via bicarbonate countertransport (reversible) | HCO3- [extracellular] + Isochenodeoxycholic acid; 3beta,7alpha-Dihydroxy-5beta-cholanic acid [cytosol] => HCO3- [cytosol] + Isochenodeoxycholic acid; 3beta,7alpha-Dihydroxy-5beta-cholanic acid [extracellular] | several | - | SLC51A | -
ICDCHOLt: Isochenodeoxycholic acid transport via bicarbonate countertransport | HCO3- [cytosol] + Isochenodeoxycholic acid; 3beta,7alpha-Dihydroxy-5beta-cholanic acid [extracellular] => HCO3- [extracellular] + Isochenodeoxycholic acid; 3beta,7alpha-Dihydroxy-5beta-cholanic acid [cytosol] | several | - | SLC51A | -
ICDCHOLabc: Isochenodeoxycholic acid ABC bile acid transporter | ATP [cytosol] + H2O [cytosol] + Isochenodeoxycholic acid; 3beta,7alpha-Dihydroxy-5beta-cholanic acid [cytosol] => ADP [cytosol] + H+ [cytosol] + Pi [cytosol] + Isochenodeoxycholic acid; 3beta,7alpha-Dihydroxy-5beta-cholanic acid [extracellular] | several | - | ABCC3 or ABCC4 | -
ISOCHOLt_REV: Isocholic acid transport via bicarbonate countertransport (reversible) | HCO3- [extracellular] + Isochenodeoxycholic acid; 3beta,7alpha,12alpha-Trihydroxy-5beta-cholanic acid [cytosol] => HCO3- [cytosol] + Isochenodeoxycholic acid; 3beta,7alpha,12alpha-Trihydroxy-5beta-cholanic acid [extracellular] | several | - | SLC51A | -
ISOCHOLt: Isocholic acid transport via bicarbonate countertransport | HCO3- [cytosol] + Isochenodeoxycholic acid; 3beta,7alpha,12alpha-Trihydroxy-5beta-cholanic acid [extracellular] => HCO3- [extracellular] + Isochenodeoxycholic acid; 3beta,7alpha,12alpha-Trihydroxy-5beta-cholanic acid [cytosol] | several | - | SLC51A | -
ISOCHOLabc: Isocholic acid ABC bile acid transporter | ATP [cytosol] + H2O [cytosol] + Isochenodeoxycholic acid; 3beta,7alpha,12alpha-Trihydroxy-5beta-cholanic acid [cytosol] => ADP [cytosol] + H+ [cytosol] + Pi [cytosol] + Isochenodeoxycholic acid; 3beta,7alpha,12alpha-Trihydroxy-5beta-cholanic acid [extracellular] | several | - | ABCC3 or ABCC4 | -
LCA3St_REV: Lithocholic acid 3-sulfate transport via bicarbonate countertransport (reversible) | HCO3- [extracellular] + Lithocholic acid 3-sulfate [cytosol] => HCO3- [cytosol] + Lithocholic acid 3-sulfate [extracellular] | several | - | SLCO1B3 | -
LCA3St: Lithocholic acid 3-sulfate transport via bicarbonate countertransport | HCO3- [cytosol] + Lithocholic acid 3-sulfate [extracellular] => HCO3- [extracellular] + Lithocholic acid 3-sulfate [cytosol] | several | - | SLCO1B3 | -
LCA3Sabc: Lithocholic acid 3-sulfate ABC bile acid transporter | ATP [cytosol] + H2O [cytosol] + Lithocholic acid 3-sulfate [cytosol] => ADP [cytosol] + H+ [cytosol] + Pi [cytosol] + Lithocholic acid 3-sulfate [extracellular] | several | - | ABCC3 or ABCG2 or ABCC4 | -
TCA3St_REV: Taurocholic acid 3-sulfate transport via bicarbonate countertransport (reversible) | HCO3- [extracellular] + Taurocholic acid 3-sulfate [cytosol] => HCO3- [cytosol] + Taurocholic acid 3-sulfate [extracellular] | several | - | SLCO1B3 | -
HMR_6069 | HCO3- [cytosol] + lithocholate [extracellular] + S-glutathionyl-2-4-dinitrobenzene [cytosol] => HCO3- [extracellular] + lithocholate [cytosol] + S-glutathionyl-2-4-dinitrobenzene [extracellular] | several | - | SLCO1A2 and SLCO1B3 | -
TCDCA3St_REV: Taurochenodeoxycholic acid 3-sulfate transport via bicarbonate countertransport (reversible) | HCO3- [extracellular] + Taurochenodeoxycholic acid 3-sulfate [cytosol] => HCO3- [cytosol] + Taurochenodeoxycholic acid 3-sulfate [extracellular] | several | - | SLCO1B3 | -
HMR_6081 | HCO3- [cytosol] + S-glutathionyl-2-4-dinitrobenzene [cytosol] + tauroursodeoxycholate [extracellular] => HCO3- [extracellular] + S-glutathionyl-2-4-dinitrobenzene [extracellular] + tauroursodeoxycholate [cytosol] | several | - | SLCO1A2 and SLCO1B3 | -
TDCA3St_REV: Taurodeoxycholic acid 3-sulfate transport via bicarbonate countertransport (reversible) | HCO3- [extracellular] + Taurodeoxycholic acid 3-sulfate [cytosol] => HCO3- [cytosol] + Taurodeoxycholic acid 3-sulfate [extracellular] | several | - | SLCO1B3 | -